lane121s003984_bin.1.p (franciscozorrilla/soil_auxo): Cell Envelope Biosynthesis
Organism: an organism or community that the file does not name
48 reactions and 27 genes.
The model file names no subsystems; reactions are grouped by the subsystem or pathway that their identifiers have in BiGG, VMH, KEGG or MetaCyc, so a group may be only a fragment of its pathway.

1. 3-hydroxyacyl-[acyl-carrier-protein] dehydratase (n-C8:0) (3HAD80), EC 2.3.1.-, 2.3.1.85, 2.3.1.86, 4.2.1.58, 4.2.1.59, 4.2.1.61
   (R)-3-Hydroxyoctanoyl-[acyl-carrier protein] -> H2O + Trans-Oct-2-enoyl-[acyl-carrier protein]  (cytosol)
   Genes: NODE_3_length_615746_cov_127_776232_285 or NODE_3_length_615746_cov_127_776232_534

2. Enoyl-[acyl-carrier-protein] reductase (NADH) (n-C8:0) (EAR80x), EC 2.3.1.-
   H+ + NADH + Trans-Oct-2-enoyl-[acyl-carrier protein] -> NAD+ + Octanoyl-ACP (n-C8:0ACP)  (cytosol)
   Genes: NODE_5_length_455324_cov_128_753494_183 or NODE_9_length_150598_cov_126_929179_109

3. Fatty-acyl-ACP hydrolase (FA80ACPHi), EC 3.1.2.21
   H2O + Octanoyl-ACP (n-C8:0ACP) -> Acyl carrier protein + H+ + Octanoate (n-C8:0)  (cytosol)
   Genes: NODE_2_length_907216_cov_128_925318_691

4. Acyl-[acyl-carrier-protein] synthetase  (n-C14:1) (AACPS2), EC 6.2.1.20
   Acyl carrier protein + ATP + Tetradecenoate (n-C14:1) -> AMP + Diphosphate + Cis-tetradec-7-enoyl-[acyl-carrier protein] (n-C14:1)  (cytosol)
   Genes: NODE_5_length_455324_cov_128_753494_377 or NODE_9_length_150598_cov_126_929179_48

5. Fatty-acyl-ACP hydrolase (FA141ACPHi), EC 3.1.2.14
   H2O + Cis-tetradec-7-enoyl-[acyl-carrier protein] (n-C14:1) -> Acyl carrier protein + H+ + Tetradecenoate (n-C14:1)  (cytosol)
   Genes: NODE_2_length_907216_cov_128_925318_691

6. Acyl-[acyl-carrier-protein] synthetase  (n-C16:1) (AACPS4)
   Acyl carrier protein + ATP + Hexadecenoate (n-C16:1) -> AMP + Cis-hexadec-9-enoyl-[acyl-carrier protein] (n-C16:1) + Diphosphate  (cytosol)
   Genes: NODE_5_length_455324_cov_128_753494_377 or NODE_9_length_150598_cov_126_929179_48

7. Fatty-acyl-ACP hydrolase (FA161ACPHi), EC 3.1.2.14
   H2O + Cis-hexadec-9-enoyl-[acyl-carrier protein] (n-C16:1) -> Acyl carrier protein + H+ + Hexadecenoate (n-C16:1)  (cytosol)
   Genes: NODE_2_length_907216_cov_128_925318_691

8. Acyl-[acyl-carrier-protein] synthetase  (n-C12:0) (AACPS7), EC 6.2.1.
   Acyl carrier protein + ATP + Dodecanoate (n-C12:0) -> AMP + Dodecanoyl-ACP (n-C12:0ACP) + Diphosphate  (cytosol)
   Genes: NODE_5_length_455324_cov_128_753494_377 or NODE_9_length_150598_cov_126_929179_48

9. Fatty-acyl-ACP hydrolase (FA120ACPHi), EC 3.1.2.21
   Dodecanoyl-ACP (n-C12:0ACP) + H2O -> Acyl carrier protein + Dodecanoate (n-C12:0) + H+  (cytosol)
   Genes: NODE_2_length_907216_cov_128_925318_691

10. Acyl-[acyl-carrier-protein] synthetase  (n-C8:0) (AACPS9), EC 6.2.1.
   Acyl carrier protein + ATP + Octanoate (n-C8:0) -> AMP + Octanoyl-ACP (n-C8:0ACP) + Diphosphate  (cytosol)
   Genes: NODE_5_length_455324_cov_128_753494_377 or NODE_9_length_150598_cov_126_929179_48

11. Enoyl-[acyl-carrier-protein] reductase (NADPH) (n-C8:0) (EAR80y), EC 2.3.1.86
   H+ + NADPH + Trans-Oct-2-enoyl-[acyl-carrier protein] -> NADP+ + Octanoyl-ACP (n-C8:0ACP)  (cytosol)
   Genes: NODE_9_length_150598_cov_126_929179_109

12. D-alanine-D-alanine ligase (reversible) (ALAALAr), EC 6.3.2.4
   2 D-Alanine + ATP <-> ADP + D-Alanyl-D-alanine + H+ + Phosphate  (cytosol)
   Genes: NODE_1_length_1100848_cov_125_482903_756

13. UDP-N-acetylmuramoyl-L-alanyl-D-glutamyl-meso-2,6-diaminopimeloyl-D-alanyl-D-alanine synthetase (UGMDDS), EC 6.3.2.10
   D-Alanyl-D-alanine + ATP + UDP-N-acetylmuramoyl-L-alanyl-D-gamma-glutamyl-meso-2,6-diaminopimelate -> ADP + H+ + Phosphate + UDP-N-acetylmuramoyl-L-alanyl-D-glutamyl-meso-2,6-diaminopimeloyl-D-alanyl-D-alanine  (cytosol)
   Genes: NODE_1_length_1100848_cov_125_482903_751

14. Phospho-N-acetylmuramoyl-pentapeptide-transferase (meso-2,6-diaminopimelate) (PAPPT3), EC 2.7.8.13
   Undecaprenyl phosphate + UDP-N-acetylmuramoyl-L-alanyl-D-glutamyl-meso-2,6-diaminopimeloyl-D-alanyl-D-alanine -> Undecaprenyl-diphospho-N-acetylmuramoyl-L-alanyl-D-glutamyl-meso-2,6-diaminopimeloyl-D-alanyl-D-alanine + UMP  (cytosol)

15. UDP-N-acetylglucosamine-N-acetylmuramyl-(pentapeptide)pyrophosphoryl-undecaprenol N-acetylglucosamine transferase (UAGPT3), EC 2.4.1.227
   UDP-N-acetyl-D-glucosamine + Undecaprenyl-diphospho-N-acetylmuramoyl-L-alanyl-D-glutamyl-meso-2,6-diaminopimeloyl-D-alanyl-D-alanine -> H+ + Undecaprenyl-diphospho-N-acetylmuramoyl-(N-acetylglucosamine)-L-ala-D-glu-meso-2,6-diaminopimeloyl-D-ala-D-ala + UDP  (cytosol)
   Genes: NODE_1_length_1100848_cov_125_482903_754 or NODE_7_length_375619_cov_125_741824_115

16. Ethanolamine ammonia-lyase (ETHAAL), EC 4.3.1.7
   Ethanolamine -> Acetaldehyde + Ammonium  (cytosol)

17. Fatty-acid-CoA ligase (decanoate transport via vectoral Co-A coupling) (FACOAL100t2pp)
   ATP [cytosol] + CoA [cytosol] + Decanoate (n-C10:0) [periplasm] + H+ [periplasm] -> AMP [cytosol] + Decanoyl-CoA (n-C10:0CoA) [cytosol] + H+ [cytosol] + Diphosphate [cytosol]
   Genes: NODE_2_length_907216_cov_128_925318_393

18. Fatty-acid-CoA thioesterase (decanoate) (FACOAE100), EC 3.1.2.2
   Decanoyl-CoA (n-C10:0CoA) + H2O -> CoA + Decanoate (n-C10:0) + H+  (cytosol)
   Genes: NODE_2_length_907216_cov_128_925318_472

19. Fatty-acid-CoA ligase (dodecanoate transport via vectoral Co-A coupling) (FACOAL120t2pp)
   ATP [cytosol] + CoA [cytosol] + Dodecanoate (n-C12:0) [periplasm] + H+ [periplasm] -> AMP [cytosol] + Dodecanoyl-CoA (n-C12:0CoA) [cytosol] + H+ [cytosol] + Diphosphate [cytosol]
   Genes: NODE_2_length_907216_cov_128_925318_393

20. Fatty-acid-CoA thioesterase (dodecanoate) (FACOAE120), EC 3.1.2.2
   Dodecanoyl-CoA (n-C12:0CoA) + H2O -> CoA + Dodecanoate (n-C12:0) + H+  (cytosol)
   Genes: NODE_2_length_907216_cov_128_925318_472

21. Fatty-acid-CoA ligase (tetradecanoate transport via vectoral Co-A coupling) (FACOAL140t2pp)
   ATP [cytosol] + CoA [cytosol] + H+ [periplasm] + Tetradecanoate (n-C14:0) [periplasm] -> AMP [cytosol] + H+ [cytosol] + Diphosphate [cytosol] + Tetradecanoyl-CoA (n-C14:0CoA) [cytosol]
   Genes: NODE_2_length_907216_cov_128_925318_393

22. Fatty-acid-CoA thioesterase (tetradecanoate) (FACOAE140), EC 3.1.2.2
   H2O + Tetradecanoyl-CoA (n-C14:0CoA) -> CoA + H+ + Tetradecanoate (n-C14:0)  (cytosol)
   Genes: NODE_2_length_907216_cov_128_925318_472 or NODE_2_length_907216_cov_128_925318_707

23. Fatty-acid-CoA ligase (tetradecenoate transport via vectoral Co-A coupling) (FACOAL141t2pp)
   ATP [cytosol] + CoA [cytosol] + H+ [periplasm] + Tetradecenoate (n-C14:1) [periplasm] -> AMP [cytosol] + H+ [cytosol] + Diphosphate [cytosol] + Tetradecenoyl-CoA (n-C14:1CoA) [cytosol]
   Genes: NODE_2_length_907216_cov_128_925318_393

24. Fatty-acid-CoA thioesterase (tetradecenoate) (FACOAE141)
   H2O + Tetradecenoyl-CoA (n-C14:1CoA) -> CoA + H+ + Tetradecenoate (n-C14:1)  (cytosol)
   Genes: NODE_2_length_907216_cov_128_925318_472

25. Fatty-acid-CoA ligase (hexadecanoate transport via vectoral Co-A coupling) (FACOAL160t2pp)
   ATP [cytosol] + CoA [cytosol] + H+ [periplasm] + Hexadecanoate (n-C16:0) [periplasm] -> AMP [cytosol] + H+ [cytosol] + Palmitoyl-CoA (n-C16:0CoA) [cytosol] + Diphosphate [cytosol]
   Genes: NODE_2_length_907216_cov_128_925318_393

26. Fatty-acid-CoA thioesterase (hexadecanoate) (FACOAE160), EC 3.1.2.2, 3.1.2.22
   H2O + Palmitoyl-CoA (n-C16:0CoA) -> CoA + H+ + Hexadecanoate (n-C16:0)  (cytosol)
   Genes: NODE_2_length_907216_cov_128_925318_472 or NODE_2_length_907216_cov_128_925318_707

27. Fatty-acid-CoA ligase (hexadecenoate transport via vectoral Co-A coupling) (FACOAL161t2pp)
   ATP [cytosol] + CoA [cytosol] + H+ [periplasm] + Hexadecenoate (n-C16:1) [periplasm] -> AMP [cytosol] + H+ [cytosol] + Hexadecenoyl-CoA (n-C16:1CoA) [cytosol] + Diphosphate [cytosol]
   Genes: NODE_2_length_907216_cov_128_925318_393

28. Fatty-acid-CoA thioesterase (hexadecenoate) (FACOAE161)
   H2O + Hexadecenoyl-CoA (n-C16:1CoA) -> CoA + H+ + Hexadecenoate (n-C16:1)  (cytosol)
   Genes: NODE_2_length_907216_cov_128_925318_472 or NODE_2_length_907216_cov_128_925318_707

29. Fatty-acid-CoA ligase (octadecanoate transport via vectoral Co-A coupling) (FACOAL180t2pp)
   ATP [cytosol] + CoA [cytosol] + H+ [periplasm] + Octadecanoate (n-C18:0) [periplasm] -> AMP [cytosol] + H+ [cytosol] + Diphosphate [cytosol] + Stearoyl-CoA (n-C18:0CoA) [cytosol]
   Genes: NODE_2_length_907216_cov_128_925318_393

30. Fatty-acid-CoA thioesterase (octadecanoate) (FACOAE180), EC 3.1.2.2
   H2O + Stearoyl-CoA (n-C18:0CoA) -> CoA + H+ + Octadecanoate (n-C18:0)  (cytosol)
   Genes: NODE_2_length_907216_cov_128_925318_472

31. Fatty-acid-CoA ligase (octadecenoate transport via vectoral Co-A coupling) (FACOAL181t2pp)
   ATP [cytosol] + CoA [cytosol] + H+ [periplasm] + Octadecenoate (n-C18:1) [periplasm] -> AMP [cytosol] + H+ [cytosol] + Octadecenoyl-CoA (n-C18:1CoA) [cytosol] + Diphosphate [cytosol]
   Genes: NODE_2_length_907216_cov_128_925318_393

32. Fatty-acid-CoA thioesterase (octadecenoate) (FACOAE181)
   H2O + Octadecenoyl-CoA (n-C18:1CoA) -> CoA + H+ + Octadecenoate (n-C18:1)  (cytosol)
   Genes: NODE_2_length_907216_cov_128_925318_472

33. Fatty-acid-CoA ligase (hexanoate transport via vectoral Co-A coupling) (FACOAL60t2pp)
   ATP [cytosol] + CoA [cytosol] + H+ [periplasm] + Hexanoate (n-C6:0) [periplasm] -> AMP [cytosol] + H+ [cytosol] + Hexanoyl-CoA (n-C6:0CoA) [cytosol] + Diphosphate [cytosol]
   Genes: NODE_2_length_907216_cov_128_925318_393

34. Fatty-acid-CoA thioesterase (hexanoate) (FACOAE60)
   H2O + Hexanoyl-CoA (n-C6:0CoA) -> CoA + H+ + Hexanoate (n-C6:0)  (cytosol)
   Genes: NODE_2_length_907216_cov_128_925318_472

35. Fatty-acid-CoA ligase (octanoate transport via vectoral Co-A coupling) (FACOAL80t2pp)
   ATP [cytosol] + CoA [cytosol] + H+ [periplasm] + Octanoate (n-C8:0) [periplasm] -> AMP [cytosol] + H+ [cytosol] + Octanoyl-CoA (n-C8:0CoA) [cytosol] + Diphosphate [cytosol]
   Genes: NODE_2_length_907216_cov_128_925318_393

36. Fatty-acid-CoA thioesterase (octanoate) (FACOAE80)
   H2O + Octanoyl-CoA (n-C8:0CoA) -> CoA + H+ + Octanoate (n-C8:0)  (cytosol)
   Genes: NODE_2_length_907216_cov_128_925318_472

37. Glucosamine-1-phosphate N-acetyltransferase (G1PACT), EC 2.3.1.157, 2.3.1.4
   Acetyl-CoA + D-Glucosamine 1-phosphate -> N-Acetyl-D-glucosamine 1-phosphate + CoA + H+  (cytosol)
   Genes: NODE_3_length_615746_cov_127_776232_537

38. UDP-N-acetylglucosamine diphosphorylase (UAGDP), EC 2.7.7.23
   N-Acetyl-D-glucosamine 1-phosphate + H+ + UTP -> Diphosphate + UDP-N-acetyl-D-glucosamine  (cytosol)
   Genes: NODE_3_length_615746_cov_127_776232_537

39. UTP-glucose-1-phosphate uridylyltransferase (irreversible) (GALUi), EC 2.7.7.64, 2.7.7.9
   D-Glucose 1-phosphate + H+ + UTP -> Diphosphate + UDPglucose  (cytosol)
   Genes: NODE_7_length_375619_cov_125_741824_131

40. Glutamine-fructose-6-phosphate transaminase (GF6PTA), EC 2.6.1.16
   D-Fructose 6-phosphate + L-Glutamine -> D-Glucosamine 6-phosphate + L-Glutamate  (cytosol)
   Genes: NODE_5_length_455324_cov_128_753494_12 or NODE_6_length_392384_cov_126_865213_241

41. Phosphoglucosamine mutase (PGAMT), EC 5.4.2.10
   D-Glucosamine 1-phosphate <-> D-Glucosamine 6-phosphate  (cytosol)
   Genes: NODE_1_length_1100848_cov_125_482903_429

42. Myo-inositol 1-phosphatase (MI1PP), EC 3.1.3.25
   H2O + 1D-myo-Inositol 1-phosphate -> Myo-Inositol + Phosphate  (cytosol)
   Genes: NODE_6_length_392384_cov_126_865213_322

43. UDP-N-acetylmuramoyl-L-alanine synthetase (UAMAS), EC 6.3.2.8
   L-Alanine + ATP + UDP-N-acetylmuramate -> ADP + H+ + Phosphate + UDP-N-acetylmuramoyl-L-alanine  (cytosol)
   Genes: NODE_1_length_1100848_cov_125_482903_755

44. UDP-N-acetylmuramoyl-L-alanyl-D-glutamate synthetase (UAMAGS), EC 6.3.2.9
   ATP + D-Glutamate + UDP-N-acetylmuramoyl-L-alanine -> ADP + H+ + Phosphate + UDP-N-acetylmuramoyl-L-alanyl-D-glutamate  (cytosol)
   Genes: NODE_1_length_1100848_cov_125_482903_941

45. UDP-N-acetylmuramoyl-L-alanyl-D-glutamyl-meso-2,6-diaminopimelate synthetase (UAAGDS), EC 6.3.2.13
   Meso-2,6-Diaminoheptanedioate + ATP + UDP-N-acetylmuramoyl-L-alanyl-D-glutamate -> ADP + H+ + Phosphate + UDP-N-acetylmuramoyl-L-alanyl-D-gamma-glutamyl-meso-2,6-diaminopimelate  (cytosol)

46. Undecaprenyl-diphosphatase (UDCPDP)
   H2O + Undecaprenyl diphosphate -> H+ + Phosphate + Undecaprenyl phosphate  (cytosol)
   Genes: NODE_11_length_46710_cov_119_608582_1 or NODE_5_length_455324_cov_128_753494_238

47. GDP-mannose phyrophosphatase (GDPMNP), EC 3.6.1.-, 3.6.1.21
   GDP-D-mannose + H2O -> GMP + 2 H+ + D-Mannose 1-phosphate  (cytosol)
   Genes: NODE_8_length_163312_cov_128_745680_71

48. Mannose-1-phosphate guanylyltransferase (GDP) (MAN1PT2), EC 2.7.7.22
   GDP + H+ + D-Mannose 1-phosphate -> GDP-D-mannose + Phosphate  (cytosol)
   Genes: NODE_1_length_1100848_cov_125_482903_957 or NODE_6_length_392384_cov_126_865213_245